Cardiolipin Biosynthesis CL(18:1(9Z)/22:6(4Z,7Z,10Z,13Z,16Z,19Z)/20:5(5Z,8Z,11Z,14Z,17Z)/16:0) (PW299533)

Organism: Mus musculus
Category: Metabolic
Propagated by homology from PW218065

Summary
Cardiolipin (CL) is an important component of the inner mitochondrial membrane where it constitutes about 20% of the total lipid composition. It is essential for the optimal function of numerous enzymes that are involved in mitochondrial energy metabolism (Wikipedia). Cardiolipin biosynthesis occurs mainly in the mitochondria, but there also exists an alternative synthesis route for CDP-diacylglycerol that takes place in the endoplasmic reticulum. This second route may supplement this pathway. All membrane-localized enzymes are coloured dark green in the image. First, dihydroxyacetone phosphate (or glycerone phosphate) from glycolysis is used by the cytosolic enzyme glycerol-3-phosphate dehydrogenase [NAD(+)] to synthesize sn-glycerol 3-phosphate. Second, the mitochondrial outer membrane enzyme glycerol-3-phosphate acyltransferase esterifies an acyl-group to the sn-1 position of sn-glycerol 3-phosphate to form 1-acyl-sn-glycerol 3-phosphate (lysophosphatidic acid or LPA). Third, the enzyme 1-acyl-sn-glycerol-3-phosphate acyltransferase converts LPA into phosphatidic acid (PA or 1,2-diacyl-sn-glycerol 3-phosphate) by esterifying an acyl-group to the sn-2 position of the glycerol backbone. PA is then transferred to the inner mitochondrial membrane to continue cardiolipin synthesis. Fourth, magnesium-dependent phosphatidate cytidylyltransferase catalyzes the conversion of PA into CDP-diacylglycerol. Fifth, CDP-diacylglycerol--glycerol-3-phosphate 3-phosphatidyltransferase synthesizes phosphatidylglycerophosphate (PGP). Sixth, phosphatidylglycerophosphatase and protein-tyrosine phosphatase dephosphorylates PGP to form phosphatidylglycerol (PG). Last, cardiolipin synthase catalyzes the synthesis of cardiolipin by transferring a phosphatidyl group from a second CDP-diacylglycerol to PG. It requires a divalent metal cation cofactor.

Proteins
Glycerol-3-phosphate dehydrogenase [NAD(+)], cytoplasmic (Gpd1, P13707); Glycerol-3-phosphate dehydrogenase [NAD(+)], cytoplasmic (Gpd1, Q5DTS5); 1-Acyl-sn-glycerol-3-phosphate acyltransferase epsilon (Agpat5, Q9D1E8); 1-acyl-sn-glycerol-3-phosphate acyltransferase epsilon (Agpat5, Q8CGN6); Phosphatidate cytidylyltransferase 2 (Cds2, Q99L43); Phosphatidate cytidylyltransferase 2 (Cds2, Q6NSU1); CDP-diacylglycerol--glycerol-3-phosphate 3-phosphatidyltransferase, mitochondrial (Pgs1, Q8BHF7); CDP-diacylglycerol--glycerol-3-phosphate 3-phosphatidyltransferase, mitochondrial (Pgs1, Q8R4R7); Phosphatidylglycerophosphatase and protein-tyrosine phosphatase 1 (Ptpmt1, Q66GT5); Phosphatidylglycerophosphatase and protein-tyrosine phosphatase 1 (Ptpmt1, Q9D622); Glycerol-3-phosphate acyltransferase; Cardiolipin synthase

Genes in the diagram
Gpam, Crls1

Metabolites
CDP-DG(18:1(9Z)/22:6(4Z,7Z,10Z,13Z,16Z,19Z)); Coenzyme A; Cytidine monophosphate; Cytidine triphosphate; Dihydroxyacetone phosphate; Docosahexaenoyl-CoA; Glycerol 3-phosphate; Hydrogen Ion; LysoPA(18:1(9Z)/0:0); NAD; NADH; Oleoyl-CoA; PA(18:1(9Z)/22:6(4Z,7Z,10Z,13Z,16Z,19Z)); PG(16:0/16:0); PGP(18:1(9Z)/22:6(4Z,7Z,10Z,13Z,16Z,19Z)); Phosphate; Pyrophosphate; Water

Reactions among these elements
1. Dihydroxyacetone phosphate + NADH => Glycerol 3-phosphate + NAD; enzyme: Glycerol-3-phosphate dehydrogenase [NAD(+)], cytoplasmic (Gpd1)
2. Oleoyl-CoA + Glycerol 3-phosphate => Coenzyme A + LysoPA(18:1(9Z)/0:0); enzyme: Glycerol-3-phosphate acyltransferase (Gpam), glycerol-3-phosphate acyltransferase
3. LysoPA(18:1(9Z)/0:0) + Docosahexaenoyl-CoA => PA(18:1(9Z)/22:6(4Z,7Z,10Z,13Z,16Z,19Z)) + Coenzyme A; enzyme: 1-Acyl-sn-glycerol-3-phosphate acyltransferase epsilon (Agpat5)
4. Cytidine triphosphate + PA(18:1(9Z)/22:6(4Z,7Z,10Z,13Z,16Z,19Z)) => Pyrophosphate + CDP-DG(18:1(9Z)/22:6(4Z,7Z,10Z,13Z,16Z,19Z)); enzyme: Phosphatidate cytidylyltransferase 2 (Cds2)
5. CDP-DG(18:1(9Z)/22:6(4Z,7Z,10Z,13Z,16Z,19Z)) + Glycerol 3-phosphate => PGP(18:1(9Z)/22:6(4Z,7Z,10Z,13Z,16Z,19Z)) + Cytidine monophosphate; enzyme: CDP-diacylglycerol--glycerol-3-phosphate 3-phosphatidyltransferase, mitochondrial (Pgs1)